One subsystem of 2702.105 (emmamglass/bacterialvaginosis_interactions), a genome-scale metabolic model of Gardnerella vaginalis: 7 reactions and 18 genes.
The model file names no subsystems; reactions are grouped by the subsystem or pathway that their identifiers have in BiGG, VMH, KEGG or MetaCyc, so a group may be only a fragment of its pathway.
Gene identifiers with a prefix, such as bfr:BF1397, appear to be sequence matches in KEGG and can belong to other species.

1. Sucrose Alpha-Glucohydrolase, EC 3.2.1.10, 3.2.1.20, 3.2.1.26
   Sucrose + H2O ⇌ D-Fructose + ALPHA-D-GLUCOSE  (cytosol)
   Genes: bfr:BF1397 or ane:AN27039_2097 or aft:BBF96_01660 or gvg:HMPREF0421_20204

2. Lactose galactohydrolase, EC 3.2.1.108
   beta-Lactose + H2O ⇌ beta D-Galactose + ALPHA-D-GLUCOSE  (cytosol)
   Genes: bbp:BBPR_0482 or gvg:HMPREF0421_21247 or gvg:HMPREF0421_20100 or gvg:HMPREF0421_21246 or lrs:PX52LOC_03356 or alus:STSP2_02529

3. 4-epimerase, EC 5.1.3.2
   UDP-glucose ⇌ UDP-galactose  (cytosol)
   Genes: con:TQ29_09885 or gvg:HMPREF0421_21174

4. UDP-D-galactopyranose furanomutase, EC 5.4.99.9
   UDP-galactose ⇌ UDP-D-galacto-1,4-furanose  (cytosol)
   Genes: lacy:A4V08_23345 or gvg:HMPREF0421_20414

5. UDPglucose:alpha-D-galactose-1-phosphate uridylyltransferase, EC 2.7.7.12
   D-Galactose 1-phosphate + UDP-glucose ⇌ UDP-galactose + Glucose-1-phosphate  (cytosol)
   Genes: gvg:HMPREF0421_21097 or gvg:HMPREF0421_21183

6. Protein-N(pai)-phosphohistidine:sugar N(pai)-phosphotransferase, EC 2.7.1.69
   beta-Lactose + Protein N-pros-phosphohistidine ⇌ Lactose-6-phosphate + Protein histidine  (cytosol)
   Genes: erm:EYR00_14535

7. ATP:D-galactose 1-phosphotransferase, EC 2.7.1.6
   ATP + Galactose ⇌ ADP + H+ + D-Galactose 1-phosphate  (cytosol)
   Genes: gvg:HMPREF0421_21182

Genes: bfr:BF1397, ane:AN27039_2097, aft:BBF96_01660, gvg:HMPREF0421_20204, con:TQ29_09885, gvg:HMPREF0421_21174, bbp:BBPR_0482, gvg:HMPREF0421_21247, gvg:HMPREF0421_20100, gvg:HMPREF0421_21246, lrs:PX52LOC_03356, alus:STSP2_02529, lacy:A4V08_23345, gvg:HMPREF0421_20414, gvg:HMPREF0421_21097, gvg:HMPREF0421_21183, erm:EYR00_14535, gvg:HMPREF0421_21182

Subsystem: Galactose metabolism